Aromatic Compound degradation in an organism or community that the file does not name
Subsystem of SRR9274688.asm1 (Gibbons-Lab/2021_microbiome_course_data), a genome-scale metabolic model of an organism or community that the file does not name. It holds 4 reactions and 2 genes.
The model file names no subsystems; reactions are grouped by the subsystem or pathway that their identifiers have in BiGG, VMH, KEGG or MetaCyc, so a group may be only a fragment of its pathway.

1. Benzoate CoA ligase (BCOALIG), EC 6.2.1.25
   ATP + Benzoate + CoA + 4 H+ => AMP + Benzoyl-CoA + Diphosphate  (cytosol)
   Genes: k141_143_27

2. Succinyl:benzoate CoA transferase (SUCBZT1)
   Benzoate + 4 H+ + Succinyl-CoA <=> Benzoyl-CoA + Succinate  (cytosol)
   Genes: k141_92_15

3. Succinyl:4-hydroxybenzoate CoA transferase (SUCBZT2)
   4-Hydroxybenzoate + Succinyl-CoA <=> 4 hydroxybenoyl CoA + Succinate  (cytosol)
   Genes: k141_92_15

4. 4-hydroxybenzoate--coenzyme A ligase (BCOALIG2), EC 6.2.1.27
   4-Hydroxybenzoate + ATP + CoA => 4 hydroxybenoyl CoA + AMP + Diphosphate  (cytosol)
   Genes: k141_143_27

Genes: k141_143_27, k141_92_15